Heme synthesis in Staphylococcus aureus M1565
Subsystem of AGORA2 Staphylococcus aureus M1565, a genome-scale metabolic model of Staphylococcus aureus M1565, version 2.01. It holds 10 reactions and 10 genes.

reaction | equation | compartment | EC | gene rule | PMID
glutamate-1-semialdehyde aminotransferase | L-Glutamate 1-semialdehyde ⇌ 5-Amino-4-oxopentanoate | cytosol | 5.4.3.8 | UEQ_RS04070 or UEQ_RS05200 | -
Porphobilinogen Synthase | 2 5-Amino-4-oxopentanoate → 2 H2O + H+ + Porphobilinogen | cytosol | 4.2.1.24 | UEQ_RS04075 | -
Hydroxymethylbilane Synthase | H2O + 4 Porphobilinogen → Hydroxymethylbilane + 4 Ammonium | cytosol | 2.5.1.61, 4.3.1.8 | UEQ_RS04085 | -
Uroporphyrinogen-Iii Synthase | Hydroxymethylbilane → H2O + Uroporphyrinogen III | cytosol | 4.2.1.75 | UEQ_RS04080 | -
Uroporphyrinogen Decarboxylase (Uroporphyrinogen Iii) | 4 H+ + Uroporphyrinogen III → 4 CO2 + Coproporphyrinogen III | cytosol | 4.1.1.37 | UEQ_RS04905 | -
Coproporphyrinogen Oxidase (O2 Required) | Coproporphyrinogen III + 2 H+ + O2 → 2 CO2 + 2 H2O + Protoporphyrinogen IX | cytosol | 1.3.3.3 | UEQ_RS17025 | -
protoporphyrin hydrolase | 3 O2 + 2 Protoporphyrinogen IX → 6 H2O + 2 Protoporphyrin | cytosol | 1.3.3.4 | UEQ_RS04895 | -
Ferrochelatase, Cytosol | Fe2+ + Protoporphyrin → 2 H+ + Protoheme | cytosol | - | UEQ_RS04900 | -
Heme O synthase | Farnesyl diphosphate + H2O + Protoheme → Heme O + Diphosphate | cytosol | 2.5.1.- | UEQ_RS14235 | -
uroporphyrinogen decarboxylase (uroporphyrinogen I) | UroporphyrinogenI + 4 H+ → 4 CO2 + Coproporphyrinogen I | cytosol | 4.1.1.37 | UEQ_RS04905 | -